Cardiolipin Biosynthesis CL(8:0/a-13:0/i-20:0/21:0) (SMP0348227)

Organism: Homo sapiens
Category: Metabolite Pathway / Metabolic

Description:
Cardiolipin (CL) is an important component of the inner mitochondrial membrane where it constitutes about 20% of the total lipid composition. It is essential for the optimal function of numerous enzymes that are involved in mitochondrial energy metabolism (Wikipedia). Cardiolipin biosynthesis occurs mainly in the mitochondria, but there also exists an alternative synthesis route for CDP-diacylglycerol that takes place in the endoplasmic reticulum. This second route may supplement this pathway. All membrane-localized enzymes are coloured dark green in the image. First, dihydroxyacetone phosphate (or glycerone phosphate) from glycolysis is used by the cytosolic enzyme glycerol-3-phosphate dehydrogenase [NAD(+)] to synthesize sn-glycerol 3-phosphate. Second, the mitochondrial outer membrane enzyme glycerol-3-phosphate acyltransferase esterifies an acyl-group to the sn-1 position of sn-glycerol 3-phosphate to form 1-acyl-sn-glycerol 3-phosphate (lysophosphatidic acid or LPA). Third, the enzyme 1-acyl-sn-glycerol-3-phosphate acyltransferase converts LPA into phosphatidic acid (PA or 1,2-diacyl-sn-glycerol 3-phosphate) by esterifying an acyl-group to the sn-2 position of the glycerol backbone. PA is then transferred to the inner mitochondrial membrane to continue cardiolipin synthesis. Fourth, magnesium-dependent phosphatidate cytidylyltransferase catalyzes the conversion of PA into CDP-diacylglycerol. Fifth, CDP-diacylglycerol--glycerol-3-phosphate 3-phosphatidyltransferase synthesizes phosphatidylglycerophosphate (PGP). Sixth, phosphatidylglycerophosphatase and protein-tyrosine phosphatase dephosphorylates PGP to form phosphatidylglycerol (PG). Last, cardiolipin synthase catalyzes the synthesis of cardiolipin by transferring a phosphatidyl group from a second CDP-diacylglycerol to PG. It requires a divalent metal cation cofactor.

Proteins:
Glycerol-3-phosphate dehydrogenase [NAD(+)], cytoplasmic (GPD1, P21695); 1-Acyl-sn-glycerol-3-phosphate acyltransferase epsilon (AGPAT5, Q9NUQ2); Phosphatidate cytidylyltransferase 2 (CDS2, O95674); CDP-diacylglycerol--glycerol-3-phosphate 3-phosphatidyltransferase, mitochondrial (PGS1, Q32NB8); Phosphatidylglycerophosphatase and protein-tyrosine phosphatase 1 (PTPMT1, Q8WUK0); Cardiolipin synthase (CRLS1, Q9UJA2); Glycerol-3-phosphate acyltransferase

Genes in the diagram:
GPAM

Metabolites:
Anteisotridecanoyl-CoA; Coenzyme A; Cytidine monophosphate; Cytidine triphosphate; Dihydroxyacetone phosphate; Glycerol 3-phosphate; Hydrogen Ion; LysoPA(8:0/0:0); NAD; NADH; Octanoyl-CoA; PA(8:0/a-13:0); PG(16:0/16:0); Phosphate; Pyrophosphate; Water

Reactions among these elements:
1. Dihydroxyacetone phosphate + NADH => Glycerol 3-phosphate + NAD; enzyme: Glycerol-3-phosphate dehydrogenase [NAD(+)], cytoplasmic (GPD1)
2. Octanoyl-CoA + Glycerol 3-phosphate => Coenzyme A + LysoPA(8:0/0:0); enzyme: Glycerol-3-phosphate acyltransferase (GPAM)
3. LysoPA(8:0/0:0) + Anteisotridecanoyl-CoA => Coenzyme A + PA(8:0/a-13:0); enzyme: 1-Acyl-sn-glycerol-3-phosphate acyltransferase epsilon

References:
PMID 16678169, PMID 21173190, PMID 22409430, PMID 18238778, PMID 16460752, PMID 24549054, PMID 7772607, PMID 14702039, PMID 17974005